A KEGG organism pathway
Organism: Octadecabacter sp. SW4 (Prokaryotes > Bacteria > Alphaproteobacteria > Octadecabacter)
The steps and any description are KEGG's general ones. This genome's genes are matched to them by orthology.

Reaction sequence 1
1. Nitrate => Nitrite. Nitrite + Acceptor + H2O <=> Nitrate + Reduced acceptor (R00798, EC 1.7.99.-). Catalysed by nitrate reductase / nitrite oxidoreductase, alpha subunit: FTO60_06660; nitrate reductase / nitrite oxidoreductase, beta subunit: narH (FTO60_06665); assimilatory nitrate reductase catalytic subunit: FTO60_06595; nitrate reductase gamma subunit: narI (FTO60_06675).
2. Nitrite => Ammonia. Ammonia + 3 NAD+ + 2 H2O <=> Nitrite + 3 NADH + 3 H+ (R00787, EC 1.7.1.4). Catalysed by nitrite reductase [NAD(P)H] small subunit: nirD (FTO60_06590); nitrite reductase [NAD(P)H] large subunit: FTO60_06585. Alternatively: Ammonia + 3 NADP+ + 2 H2O <=> Nitrite + 3 NADPH + 3 H+ (R00789, EC 1.7.1.4). Catalysed by nitrite reductase [NAD(P)H] small subunit: nirD; nitrite reductase [NAD(P)H] large subunit: FTO60_06585.

Further reactions
Nitrate => Nitrite. Nitrate + Hydroquinone <=> Nitrite + Quinone + H2O (R09497, EC 1.7.5.1). Catalysed by nitrate reductase / nitrite oxidoreductase, alpha subunit: FTO60_06660; nitrate reductase / nitrite oxidoreductase, beta subunit: narH; nitrate reductase gamma subunit: narI.

This pathway is Nitrogen cycle - Octadecabacter sp. SW4.
KEGG pathway oct01310
Class: Pathway map

Modules complete in this genome
Assimilatory nitrate reduction, nitrate => ammonia (M00531)
